Pseudomonas_aeruginosa_BLD18_SEED_model (liaochen1988/Source_code_for_Pseudomonas_Metabolomics_Paper): Fructose and mannose metabolism
Organism: Pseudomonas aeruginosa
10 reactions and 14 genes.
The model file names no subsystems; reactions are grouped by the subsystem or pathway that their identifiers have in BiGG, VMH, KEGG or MetaCyc, so a group may be only a fragment of its pathway.

- ATP + D-fructose-1-phosphate ⇌ ADP + H+ + D-fructose-1,6-bisphosphate in the cytosol_0. ATP:D-fructose-1-phosphate 6-phosphotransferase (EC 2.7.1.56), encoded by fig|287.6643.peg.1533 and unknown gene.
- ATP + L-Fucose ⇌ ADP + H+ + L-Fucose 1-phosphate in the cytosol_0. ATP:6-deoxy-L-galactose 1-phosphotransferase (EC 2.7.1.52), encoded by fig|287.6643.peg.1533.
- D-fructose-1-phosphate ⇌ Glycerone-phosphate + D-Glyceraldehyde in the cytosol_0. D-Fructose 1-phosphate D-glyceraldehyde-3-phosphate-lyase (EC 4.1.2.13), encoded by fig|287.6643.peg.628.
- L-Rhamnulose 1-phosphate ⇌ Glycerone-phosphate + L-Lactaldehyde in the cytosol_0. L-Rhamnulose-1-phosphate lactaldehyde-lyase (EC 4.1.2.19), encoded by fig|287.6643.peg.1475 or fig|287.6643.peg.2371.
- ATP + D-Glyceraldehyde ⇌ ADP + H+ + Glyceraldehyde3-phosphate in the cytosol_0. ATP:D-glyceraldehyde 3-phosphotransferase (EC 2.7.1.28), encoded by fig|287.6643.peg.4722.
- NAD + D-Mannitol ⇌ NADH + H+ + D-Fructose in the cytosol_0. D-Mannitol:NAD+ 2-oxidoreductase (EC 1.1.1.11, 1.1.1.124, 1.1.1.138), encoded by fig|287.6643.peg.3211.
- D-mannose-6-phosphate ⇌ D-Mannose1-phosphate in the cytosol_0. D-Mannose 6-phosphate 1,6-phosphomutase (EC 5.4.2.8), encoded by fig|287.6643.peg.6365 or fig|287.6643.peg.2235.
- GTP + D-Mannose1-phosphate ⇌ PPi + GDP-mannose in the cytosol_0. GTP:alpha-D-mannose-1-phosphate guanylyltransferase (EC 2.7.7.13), encoded by (fig|287.6643.peg.3327 or fig|287.6643.peg.1543 or fig|287.6643.peg.6500) or (fig|287.6643.peg.3327 or fig|287.6643.peg.1543 or fig|287.6643.peg.6500).
- GDP-mannose → H2O + GDP-4-dehydro-D-rhamnose in the cytosol_0. GDP mannose 4 6 hydro lyase GDP 4 dehydro 6 deoxy D mannose forming (EC 4.2.1.47), encoded by fig|287.6643.peg.6501 or fig|287.6643.peg.6502.
- H2O + 2 NAD + GDP-mannose ⇌ 2 NADH + 3 H+ + GDP-D-mannuronate in the cytosol_0. GDP-D-mannose:NAD+ 6-oxidoreductase (EC 1.1.1.132), encoded by fig|287.6643.peg.1555 or fig|287.6643.peg.1555.